Nitrogen metabolism in Bacillus anthracis str. Sterne
Subsystem of Path2Models BMID000000140250, a genome-scale metabolic model of Bacillus anthracis str. Sterne. It holds 19 reactions and 22 genes.
The model assigns no subsystems; reactions are grouped by the KEGG pathway of their KEGG reaction, so a group may be only a fragment of its pathway. Arrows are two-way because the pipeline did not curate directions.

reaction | equation | compartment | EC | gene rule | PMID
L-Glutamate:ammonia ligase (ADP-forming) | H(+) + L-glutamine zwitterion + ADP + phosphate <-> NH4(+) + ATP + L-glutamate | intracellular | 6.3.1.2 | BAS3549 or BAS0471 or BAS2932 | -
L-Glutamate:NADP+ oxidoreductase (transaminating) | H(+) + 2-oxoglutarate + L-glutamine zwitterion + NADPH <-> NADP(+) + 2 L-glutamate | intracellular | 1.4.1.13 | BAS0498 or BAS1401 or BAS1454 or BAS1074 or BAS1625 or BAS2095 | -
L-glutamate:NAD+ oxidoreductase (transaminating) | H(+) + NADH(2-) + 2-oxoglutarate + L-glutamine zwitterion <-> NAD(+) + 2 L-glutamate | intracellular | 1.4.1.14 | BAS0498 or BAS1401 or BAS1454 or BAS1074 or BAS1625 or BAS2095 | -
L-glutamate:NAD+ oxidoreductase (deaminating) | H2O + NAD(+) + L-glutamate <-> H(+) + NADH(2-) + NH4(+) + 2-oxoglutarate | intracellular | 1.4.1.2, 1.4.1.3, 1.4.1.4 | BAS1401 or BAS0498 or BAS1454 | -
L-Glutamate:NADP+ oxidoreductase (deaminating) | H2O + NADP(+) + L-glutamate <-> H(+) + NH4(+) + 2-oxoglutarate + NADPH | intracellular | 1.4.1.13, 1.4.1.2, 1.4.1.3, 1.4.1.4 | BAS0498 or BAS1401 or BAS1454 | -
Formamide amidohydrolase | formamide + H2O <-> NH4(+) + formate | intracellular | 3.5.1.49 | BAS3851 | -
ammonia:NAD+ oxidoreductase | 2 H(+) + NADH(2-) + hydroxylamine <-> NH4(+) + H2O + NAD(+) | intracellular | 1.7.1.10, 1.7.99.1 | BAS3243 | -
NIRBD-RXN.c | 5 H(+) + 3 NADH(2-) + nitrite <-> NH4(+) + 2 H2O + 3 NAD(+) | intracellular | 1.6.6.-, 1.7.1.4 | BAS1996 or BAS1997 or BAS1333 | -
nitrite:NAD+ oxidoreductase | H(+) + NADH(2-) + nitrate <-> nitrite + H2O + NAD(+) | intracellular | 1.17.3.2, 1.7.1.1, 1.7.1.2 | BAS1977 or BAS1978 or BAS1979 or BAS1980 | -
nitrite:acceptor oxidoreductase | nitrite + H2O + an oxidized electron acceptor <-> nitrate + AH2 | intracellular | 1.7.99.4 | BAS1977 or BAS1978 or BAS1979 or BAS1980 | -
nitrite:ferredoxin oxidoreductase | nitrite + 2 oxidized ferredoxin + H2O <-> 2 reduced ferredoxin + nitrate | intracellular | 1.7.7.2 | BAS1977 or BAS1978 or BAS1979 or BAS1980 | -
Ammonia:ferredoxin oxidoreductase | 7 H(+) + nitrite + 6 reduced ferredoxin <-> NH4(+) + 6 oxidized ferredoxin + 2 H2O | intracellular | 1.7.7.1 | BAS1333 or BAS1996 or BAS1997 | -
reduced ferredoxin:dinitrogen oxidoreductase (ATP-hydrolysing) | 8 H(+) + 8 reduced ferredoxin + 16 H2O + 16 ATP + dinitrogen <-> 2 NH4(+) + 8 oxidized ferredoxin + 16 ADP + 16 phosphate + H2 | intracellular | 1.18.6.1 | BAS1290 or BAS3335 | -
Nitrite reductase (NAD(P)H) | 5 H(+) + nitrite + 3 NADPH <-> NH4(+) + 2 H2O + 3 NADP(+) | intracellular | 1.7.1.4 | BAS1996 or BAS1997 or BAS1333 | -
nitrite:NADP+ oxidoreductase | H(+) + nitrate + NADPH <-> nitrite + H2O + NADP(+) | intracellular | 1.7.1.1, 1.7.1.2, 1.7.1.3 | BAS1977 or BAS1978 or BAS1979 or BAS1980 | -
ethylnitronate:oxygen 2-oxidoreductase (nitrite-forming) | H(+) + nitrite + H2O + flavin mononucleotide + acetaldehyde <-> FMNH2 + nitroethane + dioxygen | intracellular | 1.13.12.16 | BAS1283 | -
ammonia:ferricytochrome-c oxidoreductase | 6 H(+) + nitrite + 6 ferrocytochrome c <-> NH4(+) + 2 H2O + 6 ferricytochrome c | intracellular | 1.7.2.2 | BAS1333 or BAS1996 or BAS1997 | -
Reduced flavodoxin:dinitrogen oxidoreductase (ATP-hydrolysing) | H2O + ATP + 6 a reduced flavodoxin + dinitrogen <-> 2 NH4(+) + 6 an oxidized flavodoxin + ADP + phosphate | intracellular | 1.19.6.1 | BAS1290 or BAS3335 | -
carbonate hydro-lyase (carbon-dioxide-forming) | H(+) + bicarbonate <-> CO(2) + H2O | intracellular | 1.6.5.4, 4.2.1.1 | BAS4689 | -

Genes: BAS0498, BAS1401, BAS1454, BAS1074, BAS1625, BAS2095, BAS3549, BAS0471, BAS2932, BAS3851, BAS1977, BAS1978, BAS1979, BAS1980, BAS1283, BAS3243, BAS1996, BAS1997, BAS1333, BAS4689, BAS1290, BAS3335